A KEGG organism pathway
Organism: Stutzerimonas stutzeri DSM 10701 (Prokaryotes > Bacteria > other Gammaproteobacteria > Stutzerimonas) (part 2 of 8)
The steps and any description are KEGG's general ones. This genome's genes are matched to them by orthology.

Reaction sequence 6
Step 8: Coproporphyrinogen III <=> Protoporphyrinogen IX. Coproporphyrinogen III + Oxygen <=> Protoporphyrinogen IX + 2 CO2 + 2 H2O (R03220, EC 1.3.3.3). Catalysed by coproporphyrinogen III oxidase: PSJM300_00240. Alternatively: Coproporphyrinogen III + 2 S-Adenosyl-L-methionine <=> Protoporphyrinogen IX + 2 CO2 + 2 L-Methionine + 2 5'-Deoxyadenosine (R06895, EC 1.3.98.3). Catalysed by oxygen-independent coproporphyrinogen III oxidase: PSJM300_09780, PSJM300_12045.
Step 9: Protoporphyrinogen IX <=> Protoporphyrin. Protoporphyrinogen IX + 3 Acceptor <=> Protoporphyrin + 3 Reduced acceptor (R12605, EC 1.3.99.-). Catalysed by protoporphyrinogen IX oxidase: PSJM300_03015, PSJM300_08750.
Step 10: Protoporphyrin <=> Heme. Protoporphyrin + Fe2+ <=> Heme + 2 H+ (R00310, EC 4.98.1.1). Catalysed by protoporphyrin/coproporphyrin ferrochelatase: hemH (PSJM300_09790).

Reaction sequence 7
Step 1: 5-Phospho-alpha-D-ribose 1-diphosphate <=> 1-(5-Phospho-D-ribosyl)-ATP. 1-(5-Phospho-D-ribosyl)-ATP + Diphosphate <=> ATP + 5-Phospho-alpha-D-ribose 1-diphosphate (R01071, EC 2.4.2.17). Catalysed by ATP phosphoribosyltransferase: hisG (PSJM300_03880); ATP phosphoribosyltransferase regulatory subunit: hisZ (PSJM300_15700).
Step 2: 1-(5-Phospho-D-ribosyl)-ATP <=> Phosphoribosyl-AMP. 1-(5-Phospho-D-ribosyl)-ATP + H2O <=> Phosphoribosyl-AMP + Diphosphate (R04035, EC 3.6.1.31). Catalysed by phosphoribosyl-ATP pyrophosphohydrolase: hisE (PSJM300_17855).
Step 3: Phosphoribosyl-AMP <=> 5-(5-Phospho-D-ribosylaminoformimino)-1-(5-phosphoribosyl)-imidazole-4-carboxamide. Phosphoribosyl-AMP + H2O <=> 5-(5-Phospho-D-ribosylaminoformimino)-1-(5-phosphoribosyl)-imidazole-4-carboxamide (R04037, EC 3.5.4.19). Catalysed by phosphoribosyl-AMP cyclohydrolase: hisI (PSJM300_17850).
Step 4: 5-(5-Phospho-D-ribosylaminoformimino)-1-(5-phosphoribosyl)-imidazole-4-carboxamide <=> N-(5'-Phospho-D-1'-ribulosylformimino)-5-amino-1-(5''-phospho-D-ribosyl)-4-imidazolecarboxamide (R04640, EC 5.3.1.16). Catalysed by phosphoribosylformimino-5-aminoimidazole carboxamide ribotide isomerase: PSJM300_18215.
Step 5: N-(5'-Phospho-D-1'-ribulosylformimino)-5-amino-1-(5''-phospho-D-ribosyl)-4-imidazolecarboxamide <=> D-erythro-1-(Imidazol-4-yl)glycerol 3-phosphate. N-(5'-Phospho-D-1'-ribulosylformimino)-5-amino-1-(5''-phospho-D-ribosyl)-4-imidazolecarboxamide + L-Glutamine <=> D-erythro-1-(Imidazol-4-yl)glycerol 3-phosphate + 1-(5'-Phosphoribosyl)-5-amino-4-imidazolecarboxamide + L-Glutamate (R04558, EC 4.3.2.10). Catalysed by imidazole glycerol-phosphate synthase subunit HisF: PSJM300_18210; imidazole glycerol-phosphate synthase subunit HisH: hisH (PSJM300_18225).
Step 6: D-erythro-1-(Imidazol-4-yl)glycerol 3-phosphate <=> 3-(Imidazol-4-yl)-2-oxopropyl phosphate. D-erythro-1-(Imidazol-4-yl)glycerol 3-phosphate <=> 3-(Imidazol-4-yl)-2-oxopropyl phosphate + H2O (R03457, EC 4.2.1.19). Catalysed by imidazoleglycerol-phosphate dehydratase: hisB (PSJM300_18230).
Step 7: 3-(Imidazol-4-yl)-2-oxopropyl phosphate <=> L-Histidinol phosphate. L-Histidinol phosphate + 2-Oxoglutarate <=> 3-(Imidazol-4-yl)-2-oxopropyl phosphate + L-Glutamate (R03243, EC 2.6.1.9). Catalysed by histidinol-phosphate aminotransferase: PSJM300_03890, PSJM300_11405.
Step 8: L-Histidinol phosphate <=> L-Histidinol. L-Histidinol phosphate + H2O <=> L-Histidinol + Orthophosphate (R03013, EC 3.1.3.15). Catalysed by histidinol-phosphatase: PSJM300_17625.
Step 9: L-Histidinol <=> L-Histidinal. L-Histidinol + NAD+ <=> L-Histidinal + NADH + H+ (R03012, EC 1.1.1.23). Catalysed by histidinol dehydrogenase: hisD (PSJM300_03885).
Step 10: L-Histidinal <=> L-Histidine. L-Histidinal + H2O + NAD+ <=> L-Histidine + NADH + H+ (R01163, EC 1.1.1.23). Catalysed by histidinol dehydrogenase: hisD.

Reaction sequence 8
Step 1: L-Aspartate <=> 4-Phospho-L-aspartate. ATP + L-Aspartate <=> ADP + 4-Phospho-L-aspartate (R00480, EC 2.7.2.4). Catalysed by aspartate kinase: PSJM300_01230, PSJM300_06275.
Step 2: 4-Phospho-L-aspartate <=> L-Aspartate 4-semialdehyde. L-Aspartate 4-semialdehyde + Orthophosphate + NADP+ <=> 4-Phospho-L-aspartate + NADPH + H+ (R02291, EC 1.2.1.11). Catalysed by aspartate-semialdehyde dehydrogenase: PSJM300_06985.
Step 3: L-Aspartate 4-semialdehyde <=> (2S,4S)-4-Hydroxy-2,3,4,5-tetrahydrodipicolinate. L-Aspartate 4-semialdehyde + Pyruvate <=> (2S,4S)-4-Hydroxy-2,3,4,5-tetrahydrodipicolinate + H2O (R10147, EC 4.3.3.7). Catalysed by 4-hydroxy-tetrahydrodipicolinate synthase: PSJM300_07395.
Step 4: (2S,4S)-4-Hydroxy-2,3,4,5-tetrahydrodipicolinate <=> 2,3,4,5-Tetrahydrodipicolinate. 2,3,4,5-Tetrahydrodipicolinate + NAD+ + H2O <=> (2S,4S)-4-Hydroxy-2,3,4,5-tetrahydrodipicolinate + NADH + H+ (R04198, EC 1.17.1.8). Catalysed by 4-hydroxy-tetrahydrodipicolinate reductase: PSJM300_15450. Alternatively: 2,3,4,5-Tetrahydrodipicolinate + NADP+ + H2O <=> (2S,4S)-4-Hydroxy-2,3,4,5-tetrahydrodipicolinate + NADPH + H+ (R04199, EC 1.17.1.8). Catalysed by 4-hydroxy-tetrahydrodipicolinate reductase: PSJM300_15450.
Step 5: 2,3,4,5-Tetrahydrodipicolinate <=> N-Succinyl-2-L-amino-6-oxoheptanedioate. Succinyl-CoA + 2,3,4,5-Tetrahydrodipicolinate + H2O <=> CoA + N-Succinyl-2-L-amino-6-oxoheptanedioate (R04365, EC 2.3.1.117). Catalysed by 2,3,4,5-tetrahydropyridine-2,6-dicarboxylate N-succinyltransferase: PSJM300_07165.
Step 6: N-Succinyl-2-L-amino-6-oxoheptanedioate <=> N-Succinyl-LL-2,6-diaminoheptanedioate. N-Succinyl-LL-2,6-diaminoheptanedioate + 2-Oxoglutarate <=> N-Succinyl-2-L-amino-6-oxoheptanedioate + L-Glutamate (R04475, EC 2.6.1.17). Catalysed by acetylornithine/N-succinyldiaminopimelate aminotransferase: PSJM300_12230; N-succinyldiaminopimelate aminotransferase: PSJM300_07190.
Step 7: N-Succinyl-LL-2,6-diaminoheptanedioate <=> LL-2,6-Diaminoheptanedioate. N-Succinyl-LL-2,6-diaminoheptanedioate + H2O <=> Succinate + LL-2,6-Diaminoheptanedioate (R02734, EC 3.5.1.18). Catalysed by succinyl-diaminopimelate desuccinylase: PSJM300_07140.
Step 8: LL-2,6-Diaminoheptanedioate <=> meso-2,6-Diaminoheptanedioate (R02735, EC 5.1.1.7). Catalysed by diaminopimelate epimerase: dapF (PSJM300_02465).
Step 9: meso-2,6-Diaminoheptanedioate <=> L-Lysine. meso-2,6-Diaminoheptanedioate <=> L-Lysine + CO2 (R00451, EC 4.1.1.20). Catalysed by diaminopimelate decarboxylase: PSJM300_02470.

Reaction sequence 9
Step 1: Cob(II)yrinate a,c diamide <=> Adenosyl cobyrinate a,c diamide. 2 ATP + 2 Cob(II)yrinate a,c diamide + [Reduced NADPH---hemoprotein reductase] <=> 2 Triphosphate + 2 Adenosyl cobyrinate a,c diamide + [Oxidized NADPH---hemoprotein reductase] (R12184, EC 2.5.1.17). Catalysed by cob(I)alamin adenosyltransferase: PSJM300_14625; cob(I)alamin adenosyltransferase: PSJM300_09255.
Step 2: Adenosyl cobyrinate a,c diamide <=> Adenosyl cobyrinate hexaamide. Adenosyl cobyrinate a,c diamide + 4 L-Glutamine + 4 ATP + 4 H2O <=> Adenosyl cobyrinate hexaamide + 4 L-Glutamate + 4 Orthophosphate + 4 ADP (R05225, EC 6.3.5.10). Catalysed by adenosylcobyric acid synthase: PSJM300_09280.
Step 3: Adenosyl cobyrinate hexaamide <=> Adenosyl cobinamide. ATP + Adenosyl cobyrinate hexaamide + (R)-1-Aminopropan-2-ol <=> ADP + Orthophosphate + Adenosyl cobinamide (R07302, EC 6.3.1.10). Catalysed by cobalamin biosynthesis protein CobC: PSJM300_09275; adenosylcobinamide-phosphate synthase: PSJM300_09270.
Step 4: Adenosyl cobinamide <=> Adenosyl cobinamide phosphate. Adenosyl cobinamide + ATP <=> Adenosyl cobinamide phosphate + ADP (R05221, EC 2.7.1.156). Catalysed by adenosylcobinamide kinase / adenosylcobinamide-phosphate guanylyltransferase: cobU (PSJM300_09285). Alternatively: Adenosyl cobinamide + GTP <=> Adenosyl cobinamide phosphate + GDP (R06558, EC 2.7.1.156). Catalysed by adenosylcobinamide kinase / adenosylcobinamide-phosphate guanylyltransferase: cobU.
- Alternative to steps 3-4: Adenosyl cobyrinate hexaamide <=> Adenosyl cobinamide phosphate. Adenosyl cobyrinate hexaamide + D-1-Aminopropan-2-ol O-phosphate + ATP <=> Adenosyl cobinamide phosphate + ADP + Orthophosphate (R06529, EC 6.3.1.10). Catalysed by cobalamin biosynthesis protein CobC: PSJM300_09275; adenosylcobinamide-phosphate synthase: PSJM300_09270.
Step 5: Adenosyl cobinamide phosphate <=> Adenosine-GDP-cobinamide. Adenosyl cobinamide phosphate + GTP <=> Adenosine-GDP-cobinamide + Diphosphate (R05222, EC 2.7.7.62). Catalysed by adenosylcobinamide kinase / adenosylcobinamide-phosphate guanylyltransferase: cobU.
Step 6: New starting compound: Dimethylbenzimidazole <=> N1-(5-Phospho-alpha-D-ribosyl)-5,6-dimethylbenzimidazole. Nicotinate D-ribonucleotide + Dimethylbenzimidazole <=> Nicotinate + N1-(5-Phospho-alpha-D-ribosyl)-5,6-dimethylbenzimidazole + H+ (R04148, EC 2.4.2.21). Catalysed by nicotinate-nucleotide--dimethylbenzimidazole phosphoribosyltransferase: PSJM300_15880.
Step 7: N1-(5-Phospho-alpha-D-ribosyl)-5,6-dimethylbenzimidazole <=> alpha-Ribazole. N1-(5-Phospho-alpha-D-ribosyl)-5,6-dimethylbenzimidazole + H2O <=> alpha-Ribazole + Orthophosphate (R04594, EC 3.1.3.73). Catalysed by alpha-ribazole phosphatase: PSJM300_15890.
Step 8: Adenosine-GDP-cobinamide + alpha-Ribazole <=> Cobamide coenzyme. Cobamide coenzyme + GMP <=> Adenosine-GDP-cobinamide + alpha-Ribazole (R05223, EC 2.7.8.26). Catalysed by adenosylcobinamide-GDP ribazoletransferase: PSJM300_15885.

Reaction sequence 10
Step 1: Malonyl-[acyl-carrier protein] <=> Malonyl-[acp] methyl ester. S-Adenosyl-L-methionine + Malonyl-[acyl-carrier protein] <=> S-Adenosyl-L-homocysteine + Malonyl-[acp] methyl ester (R09543, EC 2.1.1.197). Catalysed by malonyl-CoA O-methyltransferase: PSJM300_17100.
Step 2: Malonyl-[acp] methyl ester <=> 3-Ketoglutaryl-[acp] methyl ester. Malonyl-[acp] methyl ester + Malonyl-[acyl-carrier protein] <=> 3-Ketoglutaryl-[acp] methyl ester + CO2 + Acyl-carrier protein (R10115, EC 2.3.1.179, 2.3.1.41). Catalysed by 3-oxoacyl-[acyl-carrier-protein] synthase I: PSJM300_02785, PSJM300_11665, PSJM300_17925; 3-oxoacyl-[acyl-carrier-protein] synthase II: PSJM300_02770, PSJM300_12750.
Step 3: 3-Ketoglutaryl-[acp] methyl ester <=> 3-Hydroxyglutaryl-[acp] methyl ester. 3-Ketoglutaryl-[acp] methyl ester + NADPH + H+ <=> 3-Hydroxyglutaryl-[acp] methyl ester + NADP+ (R10116, EC 1.1.1.100). Catalysed by 3-oxoacyl-[acyl-carrier protein] reductase: fabG, PSJM300_07700.
Step 4: 3-Hydroxyglutaryl-[acp] methyl ester <=> Enoylglutaryl-[acp] methyl ester. 3-Hydroxyglutaryl-[acp] methyl ester <=> Enoylglutaryl-[acp] methyl ester + H2O (R10117, EC 4.2.1.59). Catalysed by 3-hydroxyacyl-[acyl-carrier-protein] dehydratase: fabZ.
Step 5: Enoylglutaryl-[acp] methyl ester <=> Glutaryl-[acp] methyl ester. Enoylglutaryl-[acp] methyl ester + NADPH + H+ <=> Glutaryl-[acp] methyl ester + NADP+ (R10118, EC 1.3.1.10). Catalysed by enoyl-[acyl-carrier protein] reductase I: PSJM300_10260.
Step 6: Glutaryl-[acp] methyl ester <=> 3-Ketopimeloyl-[acp] methyl ester. Glutaryl-[acp] methyl ester + Malonyl-[acyl-carrier protein] <=> 3-Ketopimeloyl-[acp] methyl ester + CO2 + Acyl-carrier protein (R10119, EC 2.3.1.179, 2.3.1.41). Catalysed by 3-oxoacyl-[acyl-carrier-protein] synthase I: PSJM300_02785, PSJM300_11665, PSJM300_17925; 3-oxoacyl-[acyl-carrier-protein] synthase II: PSJM300_02770, PSJM300_12750.
Step 7: 3-Ketopimeloyl-[acp] methyl ester <=> 3-Hydroxypimeloyl-[acp] methyl ester. 3-Ketopimeloyl-[acp] methyl ester + NADPH + H+ <=> 3-Hydroxypimeloyl-[acp] methyl ester + NADP+ (R10120, EC 1.1.1.100). Catalysed by 3-oxoacyl-[acyl-carrier protein] reductase: fabG, PSJM300_07700.
Step 8: 3-Hydroxypimeloyl-[acp] methyl ester <=> Enoylpimeloyl-[acp] methyl ester. 3-Hydroxypimeloyl-[acp] methyl ester <=> Enoylpimeloyl-[acp] methyl ester + H2O (R10121, EC 4.2.1.59). Catalysed by 3-hydroxyacyl-[acyl-carrier-protein] dehydratase: fabZ.
Step 9: Enoylpimeloyl-[acp] methyl ester <=> Pimeloyl-[acyl-carrier protein] methyl ester. Enoylpimeloyl-[acp] methyl ester + NADPH + H+ <=> Pimeloyl-[acyl-carrier protein] methyl ester + NADP+ (R10122, EC 1.3.1.10). Catalysed by enoyl-[acyl-carrier protein] reductase I: PSJM300_10260.
Step 10: Pimeloyl-[acyl-carrier protein] methyl ester <=> Pimeloyl-[acyl-carrier protein]. Pimeloyl-[acyl-carrier protein] methyl ester + H2O <=> Pimeloyl-[acyl-carrier protein] + Methanol (R09725, EC 3.1.1.85). Catalysed by pimeloyl-[acyl-carrier protein] methyl ester esterase: PSJM300_17105.

Reaction sequence 11
Step 1: GTP <=> 2,5-Diamino-6-(5-phospho-D-ribosylamino)pyrimidin-4(3H)-one. GTP + 4 H2O <=> Formate + 2,5-Diamino-6-(5-phospho-D-ribosylamino)pyrimidin-4(3H)-one + 2 Orthophosphate (R00425, EC 3.5.4.25). Catalysed by GTP cyclohydrolase II: ribA (PSJM300_15920); 3,4-dihydroxy 2-butanone 4-phosphate synthase / GTP cyclohydrolase II: PSJM300_15950.
Step 2: 2,5-Diamino-6-(5-phospho-D-ribosylamino)pyrimidin-4(3H)-one <=> 5-Amino-6-(5'-phosphoribosylamino)uracil. 2,5-Diamino-6-(5-phospho-D-ribosylamino)pyrimidin-4(3H)-one + H2O <=> 5-Amino-6-(5'-phosphoribosylamino)uracil + Ammonia (R03459, EC 3.5.4.26). Catalysed by diaminohydroxyphosphoribosylaminopyrimidine deaminase / 5-amino-6-(5-phosphoribosylamino)uracil reductase: PSJM300_15960.
Step 3: 5-Amino-6-(5'-phosphoribosylamino)uracil <=> 5-Amino-6-(5'-phospho-D-ribitylamino)uracil. 5-Amino-6-(5'-phospho-D-ribitylamino)uracil + NADP+ <=> 5-Amino-6-(5'-phosphoribosylamino)uracil + NADPH + H+ (R03458, EC 1.1.1.193). Catalysed by diaminohydroxyphosphoribosylaminopyrimidine deaminase / 5-amino-6-(5-phosphoribosylamino)uracil reductase: PSJM300_15960.
Step 4: 5-Amino-6-(5'-phospho-D-ribitylamino)uracil <=> 5-Amino-6-(1-D-ribitylamino)uracil. 5-Amino-6-(5'-phospho-D-ribitylamino)uracil + H2O <=> 5-Amino-6-(1-D-ribitylamino)uracil + Orthophosphate (R07280, EC 3.1.3.104). Catalysed by FMN hydrolase / 5-amino-6-(5-phospho-D-ribitylamino)uracil phosphatase: PSJM300_02450.
Step 5: New starting compound: D-Ribulose 5-phosphate <=> L-3,4-Dihydroxybutan-2-one 4-phosphate. D-Ribulose 5-phosphate <=> L-3,4-Dihydroxybutan-2-one 4-phosphate + Formate (R07281, EC 4.1.99.12). Catalysed by 3,4-dihydroxy 2-butanone 4-phosphate synthase / GTP cyclohydrolase II: PSJM300_15950.
Step 6: 5-Amino-6-(1-D-ribitylamino)uracil + L-3,4-Dihydroxybutan-2-one 4-phosphate <=> 6,7-Dimethyl-8-(D-ribityl)lumazine. 5-Amino-6-(1-D-ribitylamino)uracil + L-3,4-Dihydroxybutan-2-one 4-phosphate <=> 6,7-Dimethyl-8-(D-ribityl)lumazine + 2 H2O + Orthophosphate (R04457, EC 2.5.1.78). Catalysed by 6,7-dimethyl-8-ribityllumazine synthase: ribH (PSJM300_15945).
Step 7: 6,7-Dimethyl-8-(D-ribityl)lumazine <=> Riboflavin. 2 6,7-Dimethyl-8-(D-ribityl)lumazine <=> Riboflavin + 5-Amino-6-(1-D-ribitylamino)uracil (R00066, EC 2.5.1.9). Catalysed by riboflavin synthase: PSJM300_15955.
Step 8: Riboflavin <=> FMN. ATP + Riboflavin <=> ADP + FMN (R00549, EC 2.7.1.26). Catalysed by riboflavin kinase / FMN adenylyltransferase: PSJM300_16480.
Step 9: FMN <=> FAD. ATP + FMN <=> Diphosphate + FAD (R00161, EC 2.7.7.2). Catalysed by riboflavin kinase / FMN adenylyltransferase: PSJM300_16480.

Reaction sequence 12
Step 1: Chorismate <=> 4-Hydroxybenzoate. 4-Hydroxybenzoate + Pyruvate <=> Chorismate (R01302, EC 4.1.3.40). Catalysed by chorismate lyase: PSJM300_17505.
Step 2: 4-Hydroxybenzoate + all-trans-Polyprenyl diphosphate <=> 4-Hydroxy-3-polyprenylbenzoate. all-trans-Polyprenyl diphosphate + 4-Hydroxybenzoate <=> 4-Hydroxy-3-polyprenylbenzoate + Diphosphate (R05000, EC 2.5.1.39). Catalysed by 4-hydroxybenzoate polyprenyltransferase: ubiA (PSJM300_17510).
Step 3: 4-Hydroxy-3-polyprenylbenzoate <=> 2-Polyprenylphenol. 2-Polyprenylphenol + CO2 <=> 4-Hydroxy-3-polyprenylbenzoate (R04985, EC 4.1.1.98). Catalysed by 4-hydroxy-3-polyprenylbenzoate decarboxylase: PSJM300_02660; flavin prenyltransferase: PSJM300_15760.
Step 4: 2-Polyprenylphenol <=> 2-Polyprenyl-6-hydroxyphenol. 2-Polyprenylphenol + NADPH + H+ + Oxygen <=> 2-Polyprenyl-6-hydroxyphenol + NADP+ + H2O (R08768, EC 1.14.13.240). Catalysed by 2-polyprenylphenol 6-hydroxylase: PSJM300_18105.
Step 5: 2-Polyprenyl-6-hydroxyphenol <=> 2-Polyprenyl-6-methoxyphenol. 2-Polyprenyl-6-hydroxyphenol + S-Adenosyl-L-methionine <=> 2-Polyprenyl-6-methoxyphenol + S-Adenosyl-L-homocysteine (R08769, EC 2.1.1.222). Catalysed by 2-polyprenyl-6-hydroxyphenyl methylase / 3-demethylubiquinone-9 3-methyltransferase: PSJM300_12070.
Step 6: 2-Polyprenyl-6-methoxyphenol <=> 2-Methoxy-6-all-trans-polyprenyl-1,4-benzoquinol. 2-Polyprenyl-6-methoxyphenol + Oxygen <=> 2-Methoxy-6-all-trans-polyprenyl-1,4-benzoquinol + H2O (R12658, EC 1.14.13.-). Catalysed by 2-octaprenyl-6-methoxyphenol hydroxylase: PSJM300_18115.
Step 7: 2-Methoxy-6-all-trans-polyprenyl-1,4-benzoquinol <=> 5-Methoxy-2-methyl-3-(all-trans-polyprenyl)benzene-1,4-diol. S-Adenosyl-L-methionine + 2-Methoxy-6-all-trans-polyprenyl-1,4-benzoquinol <=> S-Adenosyl-L-homocysteine + 5-Methoxy-2-methyl-3-(all-trans-polyprenyl)benzene-1,4-diol (R09737, EC 2.1.1.201). Catalysed by demethylmenaquinone methyltransferase / 2-methoxy-6-polyprenyl-1,4-benzoquinol methylase: ubiE (PSJM300_17835).
Step 8: 5-Methoxy-2-methyl-3-(all-trans-polyprenyl)benzene-1,4-diol <=> 3-Demethylubiquinol. 5-Methoxy-2-methyl-3-(all-trans-polyprenyl)benzene-1,4-diol + Reduced acceptor + Oxygen <=> 3-Demethylubiquinol + Acceptor + H2O (R12067, EC 1.14.99.60). Catalysed by 3-demethoxyubiquinol 3-hydroxylase: PSJM300_02990.
Step 9: 3-Demethylubiquinol <=> Ubiquinol. S-Adenosyl-L-methionine + 3-Demethylubiquinol <=> S-Adenosyl-L-homocysteine + Ubiquinol (R12657, EC 2.1.1.64). Catalysed by 2-polyprenyl-6-hydroxyphenyl methylase / 3-demethylubiquinone-9 3-methyltransferase: PSJM300_12070.

Reaction sequence 13
Step 1: D-Glyceraldehyde 3-phosphate + Pyruvate <=> 1-Deoxy-D-xylulose 5-phosphate. Pyruvate + D-Glyceraldehyde 3-phosphate <=> 1-Deoxy-D-xylulose 5-phosphate + CO2 (R05636, EC 2.2.1.7). Catalysed by 1-deoxy-D-xylulose-5-phosphate synthase: PSJM300_15875.
Step 2: 1-Deoxy-D-xylulose 5-phosphate <=> 2-C-Methyl-D-erythritol 4-phosphate. 2-C-Methyl-D-erythritol 4-phosphate + NADP+ <=> 1-Deoxy-D-xylulose 5-phosphate + NADPH + H+ (R05688, EC 1.1.1.267). Catalysed by 1-deoxy-D-xylulose-5-phosphate reductoisomerase: PSJM300_13965.
Step 3: 2-C-Methyl-D-erythritol 4-phosphate <=> 4-(Cytidine 5'-diphospho)-2-C-methyl-D-erythritol. 2-C-Methyl-D-erythritol 4-phosphate + CTP <=> 4-(Cytidine 5'-diphospho)-2-C-methyl-D-erythritol + Diphosphate (R05633, EC 2.7.7.60). Catalysed by 2-C-methyl-D-erythritol 4-phosphate cytidylyltransferase: ispD (PSJM300_13885).
Step 4: 4-(Cytidine 5'-diphospho)-2-C-methyl-D-erythritol <=> 2-Phospho-4-(cytidine 5'-diphospho)-2-C-methyl-D-erythritol. 4-(Cytidine 5'-diphospho)-2-C-methyl-D-erythritol + ATP <=> 2-Phospho-4-(cytidine 5'-diphospho)-2-C-methyl-D-erythritol + ADP (R05634, EC 2.7.1.148). Catalysed by 4-diphosphocytidyl-2-C-methyl-D-erythritol kinase: ipk (PSJM300_14760).
Step 5: 2-Phospho-4-(cytidine 5'-diphospho)-2-C-methyl-D-erythritol <=> 2-C-Methyl-D-erythritol 2,4-cyclodiphosphate. 2-Phospho-4-(cytidine 5'-diphospho)-2-C-methyl-D-erythritol <=> 2-C-Methyl-D-erythritol 2,4-cyclodiphosphate + CMP (R05637, EC 4.6.1.12). Catalysed by 2-C-methyl-D-erythritol 2,4-cyclodiphosphate synthase: ispF (PSJM300_13850).
Step 6: 2-C-Methyl-D-erythritol 2,4-cyclodiphosphate <=> 1-Hydroxy-2-methyl-2-butenyl 4-diphosphate. 2-C-Methyl-D-erythritol 2,4-cyclodiphosphate + 2 Reduced ferredoxin <=> 1-Hydroxy-2-methyl-2-butenyl 4-diphosphate + H2O + 2 Oxidized ferredoxin (R08689, EC 1.17.7.1). Catalysed by (E)-4-hydroxy-3-methylbut-2-enyl-diphosphate synthase: ispG (PSJM300_12900). Alternatively: 1-Hydroxy-2-methyl-2-butenyl 4-diphosphate + H2O + Oxidized flavodoxin <=> 2-C-Methyl-D-erythritol 2,4-cyclodiphosphate + Reduced flavodoxin (R10859, EC 1.17.7.3). Catalysed by (E)-4-hydroxy-3-methylbut-2-enyl-diphosphate synthase: ispG.
Step 7: 1-Hydroxy-2-methyl-2-butenyl 4-diphosphate <=> Isopentenyl diphosphate. 1-Hydroxy-2-methyl-2-butenyl 4-diphosphate + 2 Reduced ferredoxin + 2 H+ <=> Isopentenyl diphosphate + 2 Oxidized ferredoxin + H2O (R05884, EC 1.17.7.4). Catalysed by 4-hydroxy-3-methylbut-2-en-1-yl diphosphate reductase: ispH (PSJM300_16460).
Step 8: Isopentenyl diphosphate <=> Dimethylallyl diphosphate (R01123, EC 5.3.3.2). Catalysed by isopentenyl-diphosphate Delta-isomerase: PSJM300_02050.

Reaction sequence 14
Step 1: ADP <=> dADP. dADP + Thioredoxin disulfide + H2O <=> Thioredoxin + ADP (R02017, EC 1.17.4.1). Catalysed by ribonucleoside-diphosphate reductase alpha chain: PSJM300_12360, PSJM300_18540; ribonucleoside-diphosphate reductase beta chain: PSJM300_12355.
Step 2: dADP <=> dATP. ATP + dADP <=> ADP + dATP (R01137, EC 2.7.4.6). Catalysed by nucleoside-diphosphate kinase: PSJM300_12880.
Step 3: New starting compound: GDP <=> dGDP. dGDP + Thioredoxin disulfide + H2O <=> GDP + Thioredoxin (R02019, EC 1.17.4.1). Catalysed by ribonucleoside-diphosphate reductase alpha chain: PSJM300_12360, PSJM300_18540; ribonucleoside-diphosphate reductase beta chain: PSJM300_12355.
Step 4: dGDP <=> dGTP. ATP + dGDP <=> ADP + dGTP (R01857, EC 2.7.4.6). Catalysed by nucleoside-diphosphate kinase: PSJM300_12880.
Step 5: New starting compound: CDP <=> dCDP. dCDP + Thioredoxin disulfide + H2O <=> Thioredoxin + CDP (R02024, EC 1.17.4.1). Catalysed by ribonucleoside-diphosphate reductase alpha chain: PSJM300_12360, PSJM300_18540; ribonucleoside-diphosphate reductase beta chain: PSJM300_12355.
Step 6: dCDP <=> dCTP. ATP + dCDP <=> ADP + dCTP (R02326, EC 2.7.4.6). Catalysed by nucleoside-diphosphate kinase: PSJM300_12880.
Step 7: New starting compound: UDP <=> dUDP. dUDP + Thioredoxin disulfide + H2O <=> Thioredoxin + UDP (R02018, EC 1.17.4.1). Catalysed by ribonucleoside-diphosphate reductase alpha chain: PSJM300_12360, PSJM300_18540; ribonucleoside-diphosphate reductase beta chain: PSJM300_12355.
Step 8: dUDP <=> dUTP. ATP + dUDP <=> ADP + dUTP (R02331, EC 2.7.4.6). Catalysed by nucleoside-diphosphate kinase: PSJM300_12880.

Reaction sequence 15
Step 1: Oxaloacetate <=> Phosphoenolpyruvate. ATP + Oxaloacetate <=> ADP + Phosphoenolpyruvate + CO2 (R00341, EC 4.1.1.49). Catalysed by phosphoenolpyruvate carboxykinase (ATP): PSJM300_18430.
Step 2: Phosphoenolpyruvate <=> 2-Phospho-D-glycerate. 2-Phospho-D-glycerate <=> Phosphoenolpyruvate + H2O (R00658, EC 4.2.1.11). Catalysed by enolase 1/2/3: eno (PSJM300_13895).
Step 3: 2-Phospho-D-glycerate <=> 3-Phospho-D-glycerate (R01518, EC 5.4.2.12). Catalysed by 2,3-bisphosphoglycerate-independent phosphoglycerate mutase: PSJM300_18180.
Step 4: 3-Phospho-D-glycerate <=> 3-Phospho-D-glyceroyl phosphate. ATP + 3-Phospho-D-glycerate <=> ADP + 3-Phospho-D-glyceroyl phosphate (R01512, EC 2.7.2.3). Catalysed by phosphoglycerate kinase: pgk (PSJM300_01830).
Step 5: 3-Phospho-D-glyceroyl phosphate <=> D-Glyceraldehyde 3-phosphate. D-Glyceraldehyde 3-phosphate + Orthophosphate + NAD+ <=> 3-Phospho-D-glyceroyl phosphate + NADH + H+ (R01061, EC 1.2.1.12). Catalysed by glyceraldehyde 3-phosphate dehydrogenase (phosphorylating): PSJM300_02380, PSJM300_12160, PSJM300_12565.
Step 6: D-Glyceraldehyde 3-phosphate <=> Glycerone phosphate (R01015, EC 5.3.1.1). Catalysed by triosephosphate isomerase (TIM): tpiA (PSJM300_15335).
Step 7: Glycerone phosphate + D-Glyceraldehyde 3-phosphate <=> D-Fructose 1,6-bisphosphate. D-Fructose 1,6-bisphosphate <=> Glycerone phosphate + D-Glyceraldehyde 3-phosphate (R01068, EC 4.1.2.13). Catalysed by fructose-bisphosphate aldolase, class II: PSJM300_01845.
Step 8: D-Fructose 1,6-bisphosphate <=> D-Fructose 6-phosphate. D-Fructose 1,6-bisphosphate + H2O <=> D-Fructose 6-phosphate + Orthophosphate (R00762, EC 3.1.3.11). Catalysed by fructose-1,6-bisphosphatase I: PSJM300_17975.

Reaction sequence 16
Step 1: Benzoate <=> (1R,6S)-1,6-Dihydroxycyclohexa-2,4-diene-1-carboxylate. Benzoate + NADH + H+ + Oxygen <=> (1R,6S)-1,6-Dihydroxycyclohexa-2,4-diene-1-carboxylate + NAD+ (R05621, EC 1.14.12.10). Catalysed by benzoate/toluate 1,2-dioxygenase subunit alpha: PSJM300_08865; benzoate/toluate 1,2-dioxygenase subunit beta: PSJM300_08870; benzoate/toluate 1,2-dioxygenase reductase component: PSJM300_08875.
Step 2: (1R,6S)-1,6-Dihydroxycyclohexa-2,4-diene-1-carboxylate <=> Catechol. (1R,6S)-1,6-Dihydroxycyclohexa-2,4-diene-1-carboxylate + NAD+ <=> Catechol + NADH + CO2 + H+ (R00813, EC 1.3.1.25). Catalysed by dihydroxycyclohexadiene carboxylate dehydrogenase: benD (PSJM300_08880).
Step 3: New starting compound: Toluate <=> cis-1,2-Dihydroxy-4-methylcyclohexa-3,5-diene-1-carboxylate. Toluate + Oxygen + NADH + H+ <=> cis-1,2-Dihydroxy-4-methylcyclohexa-3,5-diene-1-carboxylate + NAD+ (R05290, EC 1.14.12.-). Catalysed by benzoate/toluate 1,2-dioxygenase subunit alpha: PSJM300_08865; benzoate/toluate 1,2-dioxygenase subunit beta: PSJM300_08870; benzoate/toluate 1,2-dioxygenase reductase component: PSJM300_08875.
Step 4: cis-1,2-Dihydroxy-4-methylcyclohexa-3,5-diene-1-carboxylate <=> 4-Methylcatechol. cis-1,2-Dihydroxy-4-methylcyclohexa-3,5-diene-1-carboxylate + NAD+ <=> 4-Methylcatechol + CO2 + NADH + H+ (R05292, EC 1.3.1.67). Catalysed by dihydroxycyclohexadiene carboxylate dehydrogenase: benD.
Step 5: New starting compound: o-Toluate <=> 1,2-Dihydroxy-6-methylcyclohexa-3,5-dienecarboxylate. o-Toluate + Oxygen + NADH + H+ <=> 1,2-Dihydroxy-6-methylcyclohexa-3,5-dienecarboxylate + NAD+ (R05428, EC 1.14.12.-). Catalysed by benzoate/toluate 1,2-dioxygenase subunit alpha: PSJM300_08865; benzoate/toluate 1,2-dioxygenase subunit beta: PSJM300_08870; benzoate/toluate 1,2-dioxygenase reductase component: PSJM300_08875.
Step 6: 1,2-Dihydroxy-6-methylcyclohexa-3,5-dienecarboxylate <=> 2,3-Dihydroxytoluene. 1,2-Dihydroxy-6-methylcyclohexa-3,5-dienecarboxylate + NAD+ <=> 2,3-Dihydroxytoluene + NADH + CO2 + H+ (R05314, EC 1.3.1.68). Catalysed by dihydroxycyclohexadiene carboxylate dehydrogenase: benD.
Step 7: New starting compound: m-Methylbenzoate <=> 1,6-Dihydroxy-5-methylcyclohexa-2,4-dienecarboxylate. m-Methylbenzoate + NADH + Oxygen + H+ <=> 1,6-Dihydroxy-5-methylcyclohexa-2,4-dienecarboxylate + NAD+ (R05665, EC 1.14.12.-). Catalysed by benzoate/toluate 1,2-dioxygenase subunit alpha: PSJM300_08865; benzoate/toluate 1,2-dioxygenase subunit beta: PSJM300_08870; benzoate/toluate 1,2-dioxygenase reductase component: PSJM300_08875.
Step 8: 1,6-Dihydroxy-5-methylcyclohexa-2,4-dienecarboxylate <=> 2,3-Dihydroxytoluene. 1,6-Dihydroxy-5-methylcyclohexa-2,4-dienecarboxylate + NAD+ <=> 2,3-Dihydroxytoluene + CO2 + NADH + H+ (R05309, EC 1.3.1.-). Catalysed by dihydroxycyclohexadiene carboxylate dehydrogenase: benD.

Reaction sequence 17
Step 1: L-Glutamyl-tRNA(Glu) <=> (S)-4-Amino-5-oxopentanoate. Reaction R04109 (hemA), as in step 2 of reaction sequence 6.
Step 2: (S)-4-Amino-5-oxopentanoate <=> 5-Aminolevulinate. Reaction R02272 (PSJM300_02100), as in step 3 of reaction sequence 6.
Step 3: 5-Aminolevulinate <=> Porphobilinogen. Reaction R00036 (PSJM300_02610), as in step 4 of reaction sequence 6.
Step 4: Porphobilinogen <=> Hydroxymethylbilane. Reaction R00084 (hemC), as in step 5 of reaction sequence 6.
Step 5: Hydroxymethylbilane <=> Uroporphyrinogen III. Reaction R03165 (PSJM300_02540), as in step 6 of reaction sequence 6.
Step 6: Uroporphyrinogen III <=> Precorrin 2. 2 S-Adenosyl-L-methionine + Uroporphyrinogen III <=> 2 S-Adenosyl-L-homocysteine + Precorrin 2 (R03194, EC 2.1.1.107). Catalysed by uroporphyrin-III C-methyltransferase / precorrin-2 dehydrogenase / sirohydrochlorin ferrochelatase: PSJM300_11815; uroporphyrin-III C-methyltransferase: PSJM300_03175; uroporphyrin-III C-methyltransferase: PSJM300_02545.
Step 7: Precorrin 2 <=> Sirohydrochlorin. Precorrin 2 + NAD+ <=> Sirohydrochlorin + NADH + H+ (R03947, EC 1.3.1.76). Catalysed by uroporphyrin-III C-methyltransferase / precorrin-2 dehydrogenase / sirohydrochlorin ferrochelatase: PSJM300_11815.
Step 8: Sirohydrochlorin <=> Siroheme. Siroheme + 2 H+ <=> Fe2+ + Sirohydrochlorin (R02864, EC 4.99.1.4). Catalysed by uroporphyrin-III C-methyltransferase / precorrin-2 dehydrogenase / sirohydrochlorin ferrochelatase: PSJM300_11815.

Reaction sequence 18
Step 1: Chorismate <=> 4-Hydroxybenzoate. Reaction R01302 (PSJM300_17505), as in step 1 of reaction sequence 12.
Step 2: 4-Hydroxybenzoate + all-trans-Polyprenyl diphosphate <=> 4-Hydroxy-3-polyprenylbenzoate. Reaction R05000 (ubiA), as in step 2 of reaction sequence 12.
Step 3: 4-Hydroxy-3-polyprenylbenzoate <=> 2-Polyprenylphenol. Reaction R04985 (PSJM300_02660, PSJM300_15760), as in step 3 of reaction sequence 12.
Step 4: 2-Polyprenylphenol <=> 2-Polyprenyl-6-hydroxyphenol. 2-Polyprenylphenol + Prephenate + Acceptor <=> 2-Polyprenyl-6-hydroxyphenol + Phenylpyruvate + CO2 + Reduced acceptor (R13439, EC 1.97.1.15). Catalysed by 2-(all-trans-polyprenyl)phenol 6-hydroxylase (prephenate) UbiU: PSJM300_15615; 2-(all-trans-polyprenyl)phenol 6-hydroxylase (prephenate) UbiV: PSJM300_15610.
Step 5: 2-Polyprenyl-6-hydroxyphenol <=> 2-Polyprenyl-6-methoxyphenol. Reaction R08769 (PSJM300_12070), as in step 5 of reaction sequence 12.
Step 6: 2-Polyprenyl-6-methoxyphenol <=> 2-Methoxy-6-all-trans-polyprenyl-1,4-benzoquinol. 2-Polyprenyl-6-methoxyphenol + Prephenate + Acceptor <=> 2-Methoxy-6-all-trans-polyprenyl-1,4-benzoquinol + Phenylpyruvate + CO2 + Reduced acceptor (R13440, EC 1.97.1.15). Catalysed by 2-(all-trans-polyprenyl)phenol 6-hydroxylase (prephenate) UbiU: PSJM300_15615; 2-(all-trans-polyprenyl)phenol 6-hydroxylase (prephenate) UbiV: PSJM300_15610.
Step 7: 2-Methoxy-6-all-trans-polyprenyl-1,4-benzoquinol <=> 5-Methoxy-2-methyl-3-(all-trans-polyprenyl)benzene-1,4-diol. Reaction R09737 (ubiE), as in step 7 of reaction sequence 12.
Step 8: 5-Methoxy-2-methyl-3-(all-trans-polyprenyl)benzene-1,4-diol <=> 3-Demethylubiquinol. 5-Methoxy-2-methyl-3-(all-trans-polyprenyl)benzene-1,4-diol + Prephenate + Acceptor <=> 3-Demethylubiquinol + Phenylpyruvate + CO2 + Reduced acceptor (R13441, EC 1.97.1.15). Catalysed by 2-(all-trans-polyprenyl)phenol 6-hydroxylase (prephenate) UbiU: PSJM300_15615; 2-(all-trans-polyprenyl)phenol 6-hydroxylase (prephenate) UbiV: PSJM300_15610.

Name of this pathway: Metabolic pathways - Stutzerimonas stutzeri DSM 10701
KEGG pathway psj01100
